Pathway: Galactose metabolism - Xylella fastidiosa M23
KEGG pathway xfn00052
Organism: Xylella fastidiosa M23 (Prokaryotes > Bacteria > other Gammaproteobacteria > Xylella)
The steps and any description are KEGG's general ones. This genome's genes are matched to them by orthology.
Class: Metabolism > Carbohydrate metabolism

Reactions
* D-Tagatose 6-phosphate <=> D-Tagatose 1,6-bisphosphate. D-Tagatose 6-phosphate + ATP <=> D-Tagatose 1,6-bisphosphate + ADP (R03236, EC 2.7.1.11). Catalysed by ATP-dependent phosphofructokinase / diphosphate-dependent phosphofructokinase: XfasM23_0209.
* alpha-D-Glucose <=> alpha-D-Glucose 6-phosphate. ATP + alpha-D-Glucose <=> ADP + alpha-D-Glucose 6-phosphate (R01786, EC 2.7.1.2). Catalysed by glucokinase: XfasM23_0337, XfasM23_0714.
* Galactan => D-Galactose. Galactan + H2O <=> D-Galactose + Galactan (R01105, EC 3.2.1.23). Catalysed by beta-galactosidase: XfasM23_1933.
* D-Glucose 1-phosphate <=> UDP-glucose. UTP + D-Glucose 1-phosphate <=> Diphosphate + UDP-glucose (R00289, EC 2.7.7.9). Catalysed by UTP--glucose-1-phosphate uridylyltransferase: XfasM23_1534.
* D-Glucose 1-phosphate <=> alpha-D-Glucose 6-phosphate (R00959, EC 5.4.2.2). Catalysed by phosphomannomutase / phosphoglucomutase: XfasM23_0113, XfasM23_0200.
